One subsystem of bin_219 (David-Lee86/min-com-choc), a genome-scale metabolic model of an organism or community that the file does not name: 3 reactions and 2 genes.

1. RXN-19316
   β-nicotinate D-ribonucleotide + 2-methyladenine -> nicotinate + 2-methyladenine ribotide phosphate + H+  (cytosol)

2. RXN-19318
   adenosylcobinamide-GDP + 2-methyladenine ribotide phosphate -> Coα-[α-(2-methyladenin-9-yl)]-Coβ-adenosylcobamide 5'-phosphate + GMP + H+  (cytosol)

3. RXN-19319
   Coα-[α-(2-methyladenin-9-yl)]-Coβ-adenosylcobamide 5'-phosphate + H2O -> Coα-[α-(2-methyladenin-7-yl)]-Coβ-adenosylcobamide + phosphate  (cytosol)
   Genes: (bin_219_contig25_38652_39212_-) or (bin_219_contig25_39073_39339_-)

Genes: bin_219_contig25_38652_39212_-, bin_219_contig25_39073_39339_-

Subsystem: 2-methyladeninyl adenosylcobamide biosynthesis from adenosylcobinamide-GDP